# Mismatch repair - Klebsiella ornithinolytica B6
KEGG pathway ror03430
Organism: Klebsiella ornithinolytica B6 (Prokaryotes > Bacteria > Enterobacteria > Klebsiella)
Projected from a reference pathway through KEGG orthologs, so not all of it need apply to this organism.
Class: Genetic Information Processing > Replication and repair

## Genes
- RORB6_23810: DNA mismatch repair protein MutS [K03555]
- RORB6_16730: DNA mismatch repair protein [K03572]
- RORB6_23365: DNA mismatch repair protein [K03573]
- uvrD (RORB6_17825): DNA-dependent helicase II [K03657; EC 5.6.2.4]
- sbcB (RORB6_02245): exonuclease I [K01141; EC 3.1.11.1]
- xseA (RORB6_00380): exodeoxyribonuclease VII large subunit [K03601; EC 3.1.11.6]
- RORB6_13350: exodeoxyribonuclease VII small subunit [K03602; EC 3.1.11.6]
- RORB6_02965: exodeoxyribonuclease X [K10857; EC 3.1.11.-]
- RORB6_10290: exodeoxyribonuclease X [K10857; EC 3.1.11.-]
- RORB6_22900: ssDNA exonuclease RecJ [K07462; EC 3.1.-.-]
- RORB6_10300: hypothetical protein [K03111]
- RORB6_17235: ssDNA-binding protein [K03111]
- dnaE (RORB6_14190): DNA polymerase III subunit alpha [K02337; EC 2.7.7.7]
- RORB6_18740: DNA polymerase III subunit beta [K02338; EC 2.7.7.7]
- RORB6_12965: DNA polymerase III subunits gamma and tau [K02343; EC 2.7.7.7]
- holA (RORB6_11705): DNA polymerase III subunit delta [K02340; EC 2.7.7.7]
- RORB6_09175: DNA polymerase III subunit delta' [K02341; EC 2.7.7.7]
- RORB6_14060: DNA polymerase III subunit epsilon [K02342; EC 2.7.7.7]
- RORB6_02970: DNA polymerase III subunit theta [K02345; EC 2.7.7.7]
- RORB6_10220: DNA polymerase III subunit theta [K02345; EC 2.7.7.7]
- RORB6_16245: DNA polymerase III subunit chi [K02339; EC 2.7.7.7]
- RORB6_15335: DNA polymerase III subunit psi [K02344; EC 2.7.7.7]
- ligA (RORB6_00700): NAD-dependent DNA ligase LigA [K01972; EC 6.5.1.2]
- ligB (RORB6_19315): NAD-dependent DNA ligase LigB [K01972; EC 6.5.1.2]
- RORB6_20640: DNA adenine methylase [K06223; EC 2.1.1.72]
